One subsystem of KBase model GCF_000439455.1, a genome-scale metabolic model of Spiroplasma diminutum CUAS-1: 7 reactions and 3 genes.
The model file names no subsystems; reactions are grouped by the subsystem or pathway that their identifiers have in BiGG, VMH, KEGG or MetaCyc, so a group may be only a fragment of its pathway.

1. Methylthioadenosine methylthioribohydrolase, EC 3.2.2.16, 3.2.2.9
   H2O + 5-Methylthioadenosine <=> Adenine + 5-Methylthio-D-ribose  (cytosol)
   Genes: SDIMI_RS01850
   KEGG R01401

2. S-Adenosyl-L-homocysteine homocysteinylribohydrolase, EC 3.2.2.9
   H2O + S-Adenosyl-homocysteine <=> Adenine + S-Ribosylhomocysteine  (cytosol)
   Genes: SDIMI_RS01850
   KEGG R00194

3. L-Cysteine hydrogen-sulfide-lyase (deaminating; pyruvate-forming), EC 4.1.99.1, 4.4.1.1, 4.4.1.28
   NH3 + Pyruvate + H+ + H2S => H2O + L-Cysteine  (cytosol)
   KEGG R00782

4. 5-Methyltetrahydrofolate:L-homocysteine S-methyltransferase, EC 2.1.1.13
   Homocysteine + 5-Methyltetrahydrofolate => L-Methionine + Tetrahydrofolate  (cytosol)
   KEGG R00946

5. ATP:L-methionine S-adenosyltransferase, EC 2.5.1.6
   H2O + ATP + L-Methionine => Phosphate + PPi + S-Adenosyl-L-methionine + H+  (cytosol)
   Genes: SDIMI_RS03435
   KEGG R00177

6. L-methionine:oxidized-thioredoxin S-oxidoreductase, EC 1.8.4.13, 1.8.4.14
   H2O + L-Methionine + trdox <=> L-Methionine S-oxide + trdrd  (cytosol)
   Genes: SDIMI_RS01615
   KEGG R02025

7. S-adenosyl-L-methionine methylthioadenosine-lyase (1-aminocyclopropane-1-carboxylate-forming), EC 4.4.1.14
   H+ + 5-Methylthioadenosine + 1-Aminocyclopropane-1-carboxylate => S-Adenosyl-L-methionine  (cytosol)
   KEGG R00179

Genes: SDIMI_RS01850, SDIMI_RS03435, SDIMI_RS01615

Subsystem: Cysteine and methionine metabolism